Path2Models BMID000000142246: Biosynthesis of siderophore group nonribosomal peptides
Organism: Bibersteinia trehalosi USDA-ARS-USMARC-192
1 reaction and 1 gene.
The model assigns no subsystems; reactions are grouped by the KEGG pathway of their KEGG reaction, so a group may be only a fragment of its pathway. Arrows are two-way because the pipeline did not curate directions.

1. chorismate hydroxymutase, EC 5.4.4.2, 5.4.99.6
   chorismate(2-) <-> isochorismate(2-)  (intracellular)
   Genes: WQG_6280
   KEGG R01717